Cardiolipin Biosynthesis CL(11:0/a-17:0/18:0/i-18:0) (SMP0186411)

Organism: Homo sapiens
Category: Metabolite Pathway / Metabolic

Description
Cardiolipin (CL) is an important component of the inner mitochondrial membrane where it constitutes about 20% of the total lipid composition. It is essential for the optimal function of numerous enzymes that are involved in mitochondrial energy metabolism (Wikipedia). Cardiolipin biosynthesis occurs mainly in the mitochondria, but there also exists an alternative synthesis route for CDP-diacylglycerol that takes place in the endoplasmic reticulum. This second route may supplement this pathway. All membrane-localized enzymes are coloured dark green in the image. First, dihydroxyacetone phosphate (or glycerone phosphate) from glycolysis is used by the cytosolic enzyme glycerol-3-phosphate dehydrogenase [NAD(+)] to synthesize sn-glycerol 3-phosphate. Second, the mitochondrial outer membrane enzyme glycerol-3-phosphate acyltransferase esterifies an acyl-group to the sn-1 position of sn-glycerol 3-phosphate to form 1-acyl-sn-glycerol 3-phosphate (lysophosphatidic acid or LPA). Third, the enzyme 1-acyl-sn-glycerol-3-phosphate acyltransferase converts LPA into phosphatidic acid (PA or 1,2-diacyl-sn-glycerol 3-phosphate) by esterifying an acyl-group to the sn-2 position of the glycerol backbone. PA is then transferred to the inner mitochondrial membrane to continue cardiolipin synthesis. Fourth, magnesium-dependent phosphatidate cytidylyltransferase catalyzes the conversion of PA into CDP-diacylglycerol. Fifth, CDP-diacylglycerol--glycerol-3-phosphate 3-phosphatidyltransferase synthesizes phosphatidylglycerophosphate (PGP). Sixth, phosphatidylglycerophosphatase and protein-tyrosine phosphatase dephosphorylates PGP to form phosphatidylglycerol (PG). Last, cardiolipin synthase catalyzes the synthesis of cardiolipin by transferring a phosphatidyl group from a second CDP-diacylglycerol to PG. It requires a divalent metal cation cofactor.

References
PMID 16678169, PMID 21173190, PMID 22409430, PMID 16460752, PMID 24549054, PMID 7772607, PMID 14702039, PMID 17974005